AGORA2 Escherichia coli KTE99: Fluorobenzoate degradation
Organism: Escherichia coli KTE99
3 reactions and 1 gene.

1. 3-fluorocyclohexadiene-cis,cis-1,2-diol-1-carboxylate:NAD+oxidoreductase (decarboxylating) (3FCHDCOR)
   3-Fluorocyclohexadiene-cis,cis-1,2-diol-1-carboxylate + NAD+ => 3-Fluorocatechol + CO2 + NADH  (cytosol)
   Genes: WP_000347672.1

2. 4-fluorocyclohexadiene-cis,cis-1,2-diol-1-carboxylate:NAD+oxidoreductase (decarboxylating) (4FCHDCOR)
   4-Fluorocyclohexadiene-cis,cis-1,2-diol-1-carboxylate + NAD+ <=> 4-Fluorocatechol + CO2 + NADH  (cytosol)
   Genes: WP_000347672.1

3. 5-Fluorocyclohexadiene-cis,cis-1,2-diol-1-carboxylate:NAD+oxidoreductase (decarboxylating) (5FCHDCOR)
   5-Fluorocyclohexadiene-cis,cis-1,2-diol-1-carboxylate + NAD+ <=> 4-Fluorocatechol + CO2 + NADH  (cytosol)
   Genes: WP_000347672.1